# Naphthalene degradation - Enterobacter sp. PGRG2
KEGG pathway enj00626
Organism: Enterobacter sp. PGRG2 (Prokaryotes > Bacteria > Enterobacteria > Enterobacter)
Projected from a reference pathway through KEGG orthologs, so not all of it need apply to this organism.
Class: Metabolism > Xenobiotics biodegradation and metabolism

Reactions
* 1-Hydroxymethylnaphthalene => 1-Naphthaldehyde. 1-Hydroxymethylnaphthalene + NAD+ <=> 1-Naphthaldehyde + NADH + H+ (R06917, EC 1.1.1.1). Catalysed by S-(hydroxymethyl)glutathione dehydrogenase / alcohol dehydrogenase: QRD42_15040; acetaldehyde dehydrogenase / alcohol dehydrogenase: adhE (QRD42_15550); alcohol dehydrogenase: fucO (QRD42_05265).
* (2-Naphthyl)methanol => 2-Naphthaldehyde. (2-Naphthyl)methanol + NAD+ <=> 2-Naphthaldehyde + NADH + H+ (R06927, EC 1.1.1.1). Catalysed by S-(hydroxymethyl)glutathione dehydrogenase / alcohol dehydrogenase: QRD42_15040; acetaldehyde dehydrogenase / alcohol dehydrogenase: adhE; alcohol dehydrogenase: fucO.
